ROS detoxification in Helicobacter pylori R046Wa
Subsystem of AGORA2 Helicobacter pylori R046Wa, a genome-scale metabolic model of Helicobacter pylori R046Wa, version 2.01. It holds 3 reactions and 7 genes.
Reactions are grouped by the subsystem they have in other AGORA2 strains.

1. Superoxide Dismutase, EC 1.15.1.1
   2 H+ + 2 superoxide => Hydrogen peroxide + O2  (cytoplasm)
   Genes: OUO_RS03670

2. hydrogen peroxide reductase (thioredoxin), EC 1.11.1.7
   Hydrogen peroxide + Reduced thioredoxin => 2 H2O + Oxidized thioredoxin  (cytoplasm)
   Genes: OUO_RS09285 or OUO_RS04680

3. Hydrogen-Peroxide:Hydrogen-Peroxide Oxidoreductase Ec:1.11.1.6
   2 Hydrogen peroxide => 2 H2O + O2  (cytoplasm)
   Genes: OUO_RS06240 or OUO_RS04450 or WP_000719624.1 or WP_000247341.1 or WP_000247341.1 or OUO_RS06240 or OUO_RS04450 or WP_000719624.1

Genes: OUO_RS03670, OUO_RS09285, OUO_RS04680, OUO_RS06240, OUO_RS04450, WP_000719624.1, WP_000247341.1